Murein Biosynthesis in Bacteroides caccae ATCC 43185
Subsystem of EMBL GEMs Bacteroides caccae ATCC 43185, a genome-scale metabolic model of Bacteroides caccae ATCC 43185. It holds 13 reactions and 6 genes.
The model file names no subsystems; reactions are grouped by the subsystem or pathway that their identifiers have in BiGG, VMH, KEGG or MetaCyc, so a group may be only a fragment of its pathway.

1. N-Acetylneuraminate pyruvate-lyase, EC 2.5.1.56
   N-Acetyl-D-mannosamine + H2O + Phosphoenolpyruvate => N-Acetylneuraminate + Phosphate  (cytosol)

2. Murein D,D-carboxypeptidase (murein5p3p) (periplasm), EC 3.4.16.4
   H2O + Two linked disacharide pentapeptide and tripeptide murein units (uncrosslinked, middle of chain) => D-Alanine + Two linked disacharide tetrapeptide and tripeptide murein units (uncrosslinked, middle of chain)  (periplasm)
   Genes: WP_005676810.1

3. Murein L,D-carboxypeptidase (murein4p3p) (periplasm), EC 3.4.17.13
   H2O + Two linked disacharide tetrapeptide and tripeptide murein units (uncrosslinked, middle of chain) => D-Alanine + Two linked disacharide tripeptide murein units (uncrosslinked, middle of chain)  (periplasm)

4. Murein polymerizing transglycosylase
   2 Undecaprenyl-diphospho-N-acetylmuramoyl-(N-acetylglucosamine)-L-ala-D-glu-meso-2,6-diaminopimeloyl-D-ala-D-ala [cytosol] => 2 H+ [cytosol] + 2 Undecaprenyl diphosphate [cytosol] + Two linked disacharide pentapeptide murein units (uncrosslinked, middle of chain) [periplasm]
   Genes: WP_005675961.1 or WP_005682297.1 or WP_032855202.1

5. Murein crosslinking transpeptidase 1A:(A2pm->D-ala) (periplasm)
   Two linked disacharide pentapeptide murein units (uncrosslinked, middle of chain) => D-Alanine + Two disacharide linked murein units, pentapeptide crosslinked tetrapeptide (A2pm->D-ala) (middle of chain)  (periplasm)
   Genes: WP_005679094.1

6. Murein D,D-carboxypeptidase (murein5px4p) (periplasm), EC 3.4.16.4
   H2O + Two disacharide linked murein units, pentapeptide crosslinked tetrapeptide (A2pm->D-ala) (middle of chain) => D-Alanine + Two disacharide linked murein units, tetrapeptide corsslinked tetrapeptide (A2pm->D-ala) (middle of chain)  (periplasm)
   Genes: WP_005676810.1

7. Murein crosslinking transpeptidase 1B:(A2pm->A2pm) (periplasm)
   Two linked disacharide pentapeptide murein units (uncrosslinked, middle of chain) => D-Alanyl-D-alanine + Two disacharide linked murein units, pentapeptide corsslinked tripeptide (A2pm->A2pm) (middle of chain)  (periplasm)
   Genes: WP_005679094.1

8. Murein D,D-carboxypeptidase (murein5p5p) (periplasm), EC 3.4.16.4
   H2O + Two linked disacharide pentapeptide murein units (uncrosslinked, middle of chain) => D-Alanine + Two linked disacharide pentapeptide and tetrapeptide murein units (uncrosslinked, middle of chain)  (periplasm)
   Genes: WP_005676810.1

9. Murein D,D-carboxypeptidase (murein5p4p) (periplasm), EC 3.4.16.4
   H2O + Two linked disacharide pentapeptide and tetrapeptide murein units (uncrosslinked, middle of chain) => D-Alanine + Two linked disacharide tetrapeptide murein units (uncrosslinked, middle of chain)  (periplasm)
   Genes: WP_005676810.1

10. Murein L,D-carboxypeptidase (murein4p4p) (periplasm), EC 3.4.17.13
   H2O + Two linked disacharide tetrapeptide murein units (uncrosslinked, middle of chain) => D-Alanine + Two linked disacharide tetrapeptide and tripeptide murein units (uncrosslinked, middle of chain)  (periplasm)

11. Murein polymerizing transglycosylase 2 (three linked units)
   Undecaprenyl-diphospho-N-acetylmuramoyl-(N-acetylglucosamine)-L-ala-D-glu-meso-2,6-diaminopimeloyl-D-ala-D-ala [cytosol] + Two linked disacharide pentapeptide murein units (uncrosslinked, middle of chain) [periplasm] => H+ [cytosol] + Undecaprenyl diphosphate [cytosol] + Three linked disacharide pentapeptide murein units (uncrosslinked, middle of chain) [periplasm]
   Genes: WP_032855014.1 or WP_032855202.1

12. Murein crosslinking transpeptidase 1A:(A2pm->D-ala) (periplasm)
   Three linked disacharide pentapeptide murein units (uncrosslinked, middle of chain) => 2 D-Alanine + Three disacharide linked murein units (pentapeptide crosslinked tetrapeptide (A2pm->D-ala) tetrapeptide corsslinked tetrapeptide (A2pm->D-ala)) (middle of chain)  (periplasm)
   Genes: WP_005679094.1

13. Murein D,D-carboxypeptidase (murein5px4px4p) (periplasm), EC 3.4.16.4
   H2O + Three disacharide linked murein units (pentapeptide crosslinked tetrapeptide (A2pm->D-ala) tetrapeptide corsslinked tetrapeptide (A2pm->D-ala)) (middle of chain) => D-Alanine + Three disacharide linked murein units (tetrapeptide crosslinked tetrapeptide (A2pm->D-ala) & tetrapeptide corsslinked tetrapeptide (A2pm->D-ala)) (middle of chain)  (periplasm)
   Genes: WP_005676810.1

Genes: WP_005679094.1, WP_005676810.1, WP_005675961.1, WP_005682297.1, WP_032855202.1, WP_032855014.1